Lactobacillus paracasei subsp. paracasei Lpp226 (Tjmoutinho/Lactobacillus): Starch and sucrose metabolism
Organism: Lacticaseibacillus paracasei subsp. paracasei Lpp226
11 reactions and 14 genes.
The model file names no subsystems; reactions are grouped by the subsystem or pathway that their identifiers have in BiGG, VMH, KEGG or MetaCyc, so a group may be only a fragment of its pathway.

1. ATP:alpha-D-glucose-1-phosphate adenylyltransferase (rxn00695_c), EC 2.7.7.27
   ATP + Glucose-1-phosphate ⇌ PPi + ADPglucose  (cytosol)
   Genes: 1256226_._3_._peg_._2979 and 1256226_._3_._peg_._2980

2. alpha,alpha-Trehalose:orthophosphate beta-D-glucosyltransferase (rxn01966_c), EC 2.4.1.64
   Phosphate + TRHL ⇌ D-Glucose + beta-D-Glucose 1-phosphate  (cytosol)
   Genes: 1256226_._3_._peg_._1677

3. Maltose:phosphate 1-beta-D-glucosyltransferase (rxn01132_c), EC 2.4.1.8
   Phosphate + Maltose ⇌ D-Glucose + beta-D-Glucose 1-phosphate  (cytosol)
   Genes: 1256226_._3_._peg_._1677

4. alpha,alpha-Trehalose-6-phosphate phosphoglucohydrolase (rxn00606_c), EC 3.2.1.122, 3.2.1.93
   H2O + Trehalose 6-phosphate ⇌ D-Glucose + D-glucose-6-phosphate  (cytosol)
   Genes: 1256226_._3_._peg_._1322 or 1256226_._3_._peg_._209

5. Maltodextrin glucosidase (maltotriose) (rxn05746_c), EC 2.4.1.8, 3.2.1.20
   H2O + Amylotriose ⇌ D-Glucose + Maltose  (cytosol)
   Genes: 1256226_._3_._peg_._1675 or 1256226_._3_._peg_._545

6. maltose glucohydrolase (rxn00022_c), EC 3.2.1.20
   H2O + Maltose → 2 D-Glucose  (cytosol)
   Genes: (1256226_._3_._peg_._1675 or 1256226_._3_._peg_._545) or 1256226_._3_._peg_._1324 or 1256226_._3_._peg_._1120

7. beta-D-Glucose 1-phosphate 1,6-phosphomutase (rxn01967_c), EC 5.4.2.6
   beta-D-Glucose 1-phosphate ⇌ beta-D-Glucose 6-phosphate  (cytosol)
   Genes: 1256226_._3_._peg_._1678 or 1256226_._3_._peg_._1678

8. cellobiose glucohydrolase (rxn00020_c), EC 3.2.1.21
   H2O + CELB → 2 beta-D-Glucose  (cytosol)
   Genes: 1256226_._3_._peg_._1288 or 1256226_._3_._peg_._131

9. 3-phospho-D-glyceroyl-phosphate:alpha-D-glucose-1-phosphate 6-phosphotransferase (rxn01215_c), EC 2.7.1.106
   H+ + Glucose-1-phosphate + 1,3-Bisphospho-D-glycerate ⇌ 3-Phosphoglycerate + alpha-D-glucose-1,6-biphosphate  (cytosol)
   Genes: 1256226_._3_._peg_._826

10. Maltose-6'-phosphate 6-phosphoglucohydrolase (rxn00607_c), EC 3.2.1.122
   H2O + maltose-6-phosphate → D-Glucose + D-glucose-6-phosphate  (cytosol)
   Genes: 1256226_._3_._peg_._574

11. cellobiose glucohydrolase (rxn00222_c), EC 3.2.1.21, 3.2.1.74
   H2O + CELB → 2 D-Glucose  (cytosol)
   Genes: 1256226_._3_._peg_._1288 or 1256226_._3_._peg_._131

Genes: 1256226_._3_._peg_._1675, 1256226_._3_._peg_._545, 1256226_._3_._peg_._1324, 1256226_._3_._peg_._1120, 1256226_._3_._peg_._2979, 1256226_._3_._peg_._2980, 1256226_._3_._peg_._1677, 1256226_._3_._peg_._1288, 1256226_._3_._peg_._131, 1256226_._3_._peg_._826, 1256226_._3_._peg_._1678, 1256226_._3_._peg_._1322, 1256226_._3_._peg_._209, 1256226_._3_._peg_._574